A KEGG organism pathway
Organism: Paenibacillus sp. YPG26 (Prokaryotes > Bacteria > Bacilli > Paenibacillus)
Derived from the reference map by orthology, which does not show that the pathway is active here.
Only part of this genome's gene assignments is listed here.

Genes:
- metH (LDO05_09155): 5-methyltetrahydrofolate--homocysteine methyltransferase [K00548; EC 2.1.1.13]

This pathway is Folate transport and metabolism - Paenibacillus sp. YPG26.
KEGG pathway payg04981
Class: Organismal Systems > Digestive system
